EMBL GEMs Facklamia hominis CCUG 36813: Transport, Outer Membrane Porin
Organism: Facklamia hominis CCUG 36813
25 reactions.
The model file names no subsystems; reactions are grouped by the subsystem or pathway that their identifiers have in BiGG, VMH, KEGG or MetaCyc, so a group may be only a fragment of its pathway.

1. 23cAMP transport via diffusion (extracellular to periplasm)
   2',3'-Cyclic AMP [extracellular space] <-> 2',3'-Cyclic AMP [periplasm]

2. 23cCMP transport via diffusion (extracellular to periplasm)
   2',3'-Cyclic CMP [extracellular space] <-> 2',3'-Cyclic CMP [periplasm]

3. 23cGMP transport via diffusion (extracellular to periplasm)
   2',3'-Cyclic GMP [extracellular space] <-> 2',3'-Cyclic GMP [periplasm]

4. 23cUMP transport via diffusion (extracellular to periplasm)
   2',3'-Cyclic UMP [extracellular space] <-> 2',3'-Cyclic UMP [periplasm]

5. LalaDgluMdap (tripeptide) transport via diffusion (extracellular to periplasm)
   L-alanine-D-glutamate-meso-2,6-diaminoheptanedioate [extracellular space] <-> L-alanine-D-glutamate-meso-2,6-diaminoheptanedioate [periplasm]

6. L-alanine transport via diffusion (extracellular to periplasm)
   L-Alanine [extracellular space] <-> L-Alanine [periplasm]

7. GlcNAc-anhMurNAc transport via diffusion (extracellular to periplasm)
   N-Acetyl-D-glucosamine(anhydrous)N-Acetylmuramic acid [extracellular space] <-> N-Acetyl-D-glucosamine(anhydrous)N-Acetylmuramic acid [periplasm]

8. Cadmium (Cd+2) transport via diffusion (extracellular to periplasm)
   Cadmium [extracellular space] <-> Cadmium [periplasm]

9. L-Cysteinylglycine transport via diffusion (extracellular to periplasm)
   Cys-Gly [extracellular space] <-> Cys-Gly [periplasm]

10. Chloride (Cl-1) transport via diffusion (extracellular to periplasm)
   Chloride [extracellular space] <-> Chloride [periplasm]

11. Cytosine transport via diffusion (extracellular to periplasm)
   Cytosine [extracellular space] <-> Cytosine [periplasm]

12. L-cysteine transport via diffusion (extracellular to periplasm)
   L-Cysteine [extracellular space] <-> L-Cysteine [periplasm]

13. D-Alanine transport via diffusion (extracellular to periplasm)
   D-Alanine [extracellular space] <-> D-Alanine [periplasm]

14. Decanoate transport via diffusion (extracellular to periplasm)
   Decanoate (n-C10:0) [extracellular space] <-> Decanoate (n-C10:0) [periplasm]

15. Beta D-galactose transport via diffusion (extracellular to periplasm)
   Beta D-Galactose [extracellular space] <-> Beta D-Galactose [periplasm]

16. Glucose transport via diffusion (extracellular to periplasm)
   D-Glucose [extracellular space] <-> D-Glucose [periplasm]

17. Glycine transport via diffusion (extracellular to periplasm)
   Glycine [extracellular space] <-> Glycine [periplasm]

18. H2O transport via diffusion (extracellular to periplasm)
   H2O [extracellular space] <-> H2O [periplasm]
   Genes: none (spontaneous)

19. Hexanoate transport via diffusion (extracellular to periplasm)
   Hexanoate (n-C6:0) [extracellular space] <-> Hexanoate (n-C6:0) [periplasm]

20. Potassium transport via diffusion (extracellular to periplasm)
   Potassium [extracellular space] <-> Potassium [periplasm]

21. Magnesium (Mg+2) transport via diffusion (extracellular to periplasm)
   Magnesium [extracellular space] <-> Magnesium [periplasm]

22. Nicotinic acid transport via diffusion (extracellular to periplasm)
   Nicotinate [extracellular space] <-> Nicotinate [periplasm]

23. Ammonia transport via diffusion (extracellular to periplasm)
   Ammonium [extracellular space] <-> Ammonium [periplasm]
   Genes: none (spontaneous)

24. Putrescine transport via diffusion (extracellular to periplasm)
   Putrescine [extracellular space] <-> Putrescine [periplasm]

25. Succinate transport via diffusion (extracellular to periplasm)
   Succinate [extracellular space] <-> Succinate [periplasm]